One subsystem of 2013777.0 (lanl/friendlyNets), a genome-scale metabolic model of Firmicutes bacterium HGW-Firmicutes-16: 5 reactions and 3 genes.
The model file names no subsystems; reactions are grouped by the subsystem or pathway that their identifiers have in BiGG, VMH, KEGG or MetaCyc, so a group may be only a fragment of its pathway.

1. ATP:pyridoxal 5'-phosphotransferase, EC 2.7.1.35
   Pyridoxal + ATP -> Pyridoxal phosphate + ADP + H+  (cytosol)
   Genes: PKM71979.1

2. O-Phospho-4-hydroxy-L-threonine phospho-lyase (adding water), EC 4.2.3.1
   4-(Phosphonooxy)-threonine + H2O -> 4-Hydroxy-L-threonine + Phosphate  (cytosol)
   Genes: PKM73817.1

3. ATP:pyridoxine 5'-phosphotransferase, EC 2.7.1.-, 2.7.1.35
   Pyridoxol + ATP -> Pyridoxine phosphate + ADP + H+  (cytosol)
   Genes: PKM71979.1

4. ATP:pyridoxal 5'-phosphotransferase, EC 2.7.1.35
   PM + ATP -> Pyridoxamine phosphate + ADP + H+  (cytosol)
   Genes: PKM71979.1

5. O-Phospho-4-hydroxy-L-threonine:2-oxoglutarate aminotransferase, EC 2.6.1.52
   2-Oxoglutarate + 4-(Phosphonooxy)-threonine <-> 2-Oxo-3-hydroxy-4-phosphobutanoate + L-Glutamate  (cytosol)
   Genes: PKM74029.1

Subsystem: Vitamin B6 metabolism